Reactions with no subsystem in an organism or community that the file does not name (part 4 of 17)
Subsystem of noduleModel (diCenzo-Lab/011_2023_Soybean_FBA), a genome-scale metabolic model of an organism or community that the file does not name. It holds 2697 reactions and 6129 genes.

- Nodule_FRUCTOSE-16-DIPHOSPHATE + Nodule_MNXM2 → Nodule_FRUCTOSE-6P + Nodule_MNXM9 in the cytosol. Nodule_R_F16BDEPHOS-RXN_c, encoded by Nodule_GN7V-43841 or Nodule_GN7V-49780 or Nodule_GN7V-49814 or Nodule_GN7V-52888 or Nodule_GN7V-54730 or Nodule_GN7V-62771 or Nodule_GN7V-62893 or Nodule_GN7V-63361 or Nodule_GN7V-63932.
- Nodule_FRUCTOSE-6P + Nodule_MNXM37 ⇌ Nodule_MNXM370 + Nodule_MNXM89557 in the cytosol. Nodule_R_L-GLN-FRUCT-6-P-AMINOTRANS-RXN_c, encoded by Nodule_GN7V-40605 or Nodule_GN7V-61704.
- Nodule_ACETYL-COA + Nodule_MNXM370 → Nodule_CO-A + Nodule_MNXM1 + Nodule_N-ACETYL-D-GLUCOSAMINE-6-P in the cytosol. Nodule_R_GLUCOSAMINEPNACETYLTRANS-RXN_c, encoded by Nodule_GN7V-65068 or Nodule_GN7V-65578 or Nodule_GN7V-66003 or Nodule_GN7V-40649 or Nodule_GN7V-54604.
- Nodule_ATP + Nodule_CO-A + Nodule_CPD-674 → Nodule_AMP + Nodule_CINNAMOYL-COA + Nodule_PPI in the cytosol. Nodule_R_RXN-2001_c, encoded by Nodule_GN7V-46125 or Nodule_GN7V-52216 or Nodule_GN7V-50622 or Nodule_GN7V-55463 or Nodule_GN7V-50616 or Nodule_GN7V-50615 or Nodule_GN7V-62128 or Nodule_GN7V-42917 or Nodule_GN7V-42246 or Nodule_GN7V-41835 or Nodule_GN7V-53578 or Nodule_GN7V-53269 or Nodule_GN7V-59036 or Nodule_GN7V-54556.
- Nodule_CAFFEOYLSHIKIMATE + Nodule_CO-A → Nodule_CAFFEOYL-COA + Nodule_MNXM602 in the cytosol. Nodule_R_RXN-2621_c, encoded by Nodule_GN7V-50252 or Nodule_GN7V-49506 or Nodule_GN7V-42143 or Nodule_GN7V-65689 or Nodule_GN7V-67106.
- 3 Nodule_CAFFEOYL-COA + Nodule_SPERMIDINE → 3 Nodule_CO-A + Nodule_CPD-12213 + 3 Nodule_MNXM1 in the cytosol. Nodule_R_RXN-11258_c, encoded by Nodule_GN7V-66642 or Nodule_GN7V-41716 or Nodule_GN7V-42649 or Nodule_GN7V-43307 or Nodule_GN7V-44464 or Nodule_GN7V-46226 or Nodule_GN7V-48885 or Nodule_GN7V-52013 or Nodule_GN7V-59679.
- Nodule_3-HYDROXYBENZOATE + Nodule_ATP + Nodule_CO-A → Nodule_AMP + Nodule_CPD-264 + Nodule_PPI in the cytosol. Nodule_R_RXN-7488_c, no gene assigned.
- Nodule_ATP + Nodule_CO-A + Nodule_O-SUCCINYLBENZOATE → Nodule_ADP + Nodule_CPD-6972 + Nodule_MNXM9 in the cytosol. Nodule_R_RXN-7614_c, encoded by Nodule_GN7V-40930 or Nodule_GN7V-55327.
- Nodule_GUANOSINE + Nodule_MNXM9 → Nodule_MNXM259 + Nodule_RIBOSE-1P in the cytosol. Nodule_R_RXN0-5199_c, no gene assigned.
- Nodule_MNXM259 + Nodule_PRPP → Nodule_GMP + Nodule_PPI in the cytosol. Nodule_R_GUANPRIBOSYLTRAN-RXN_c, encoded by Nodule_GN7V-46076 or Nodule_GN7V-51207.
- Nodule_MNXM1 + Nodule_MNXM9 + Nodule_THIAMINE-PYROPHOSPHATE → Nodule_CPD-611 + Nodule_MNXM2 in the cytosol. Nodule_R_RXN0-7041_c, encoded by Nodule_GN7V-65344.
- Nodule_CPD-8999 + Nodule_MNXM2 → Nodule_CPD-85 + Nodule_MNXM1 + Nodule_MNXM9 in the cytosol. Nodule_R_3.1.3.77-RXN_c, encoded by Nodule_GN7V-65325 or Nodule_GN7V-47253 or Nodule_GN7V-59159 or Nodule_GN7V-63574.
- Nodule_CPD-85 + Nodule_MNXM4 → Nodule_CPD-7672 + Nodule_FORMATE + Nodule_MNXM10881 + Nodule_MNXM1 in the cytosol. Nodule_R_R146-RXN_c, encoded by Nodule_GN7V-46096 or Nodule_GN7V-53498.
- Nodule_ATP + Nodule_MNXM1 + Nodule_NICOTINATE_NUCLEOTIDE → Nodule_DEAMIDO-NAD + Nodule_PPI in the cytosol. Nodule_R_NICONUCADENYLYLTRAN-RXN_c, encoded by Nodule_GN7V-46041 or Nodule_GN7V-51385 or Nodule_GN7V-56116 or Nodule_GN7V-41394 or Nodule_GN7V-67005.
- Nodule_ATP + Nodule_DEAMIDO-NAD + Nodule_MNXM2 + Nodule_MNXM37 → Nodule_AMP + Nodule_MNXM1 + Nodule_MNXM89557 + Nodule_NAD + Nodule_PPI in the cytosol. Nodule_R_NAD-SYNTH-GLN-RXN_c, encoded by Nodule_GN7V-48142 or Nodule_GN7V-58458.
- Nodule_MNXM1 + Nodule_MNXM207 + Nodule_NADH → Nodule_MNXM107 + Nodule_MNXM2 + Nodule_NAD in the cytosol. Nodule_R_NITRATE-REDUCTASE-NADH-RXN_c, encoded by Nodule_GN7V-63313 or Nodule_GN7V-44703 or Nodule_GN7V-56427 or Nodule_GN7V-53641 or Nodule_GN7V-66834 or Nodule_GN7V-52497.
- Nodule_ACETYL-ETCETERA-L-ASPARAGINE + Nodule_MNXM2 → Nodule_MNXM1 + Nodule_MNXM42 + Nodule_N-ACETYL-BETA-GLUCOSAMINYLAMINE in the cytosol. Nodule_R_3.5.1.26-RXN_c, encoded by Nodule_GN7V-67118 or Nodule_GN7V-56171.
- 2 Nodule_Pumped-PROTON ⇌ 2 Nodule_MNXM1 + Nodule_MNXM207 in the cytosol. Nodule_R_NO3_tx, no gene assigned.
- Nodule_MNXM1 + Nodule_MNXM89689 → Nodule_MNXM118 + Nodule_MNXM13 in the cytosol. Nodule_R_ORNDECARBOX-RXN_c, encoded by Nodule_GN7V-54723 or Nodule_GN7V-64072.
- Nodule_MNXM118 + Nodule_S-ADENOSYLMETHIONINAMINE → Nodule_5-METHYLTHIOADENOSINE + Nodule_MNXM1 + Nodule_SPERMIDINE in the cytosol. Nodule_R_SPERMIDINESYN-RXN_c, encoded by Nodule_GN7V-65308 or Nodule_GN7V-65683 or Nodule_GN7V-41413 or Nodule_GN7V-42307 or Nodule_GN7V-42559 or Nodule_GN7V-44195 or Nodule_GN7V-48090 or Nodule_GN7V-48134 or Nodule_GN7V-49302 or Nodule_GN7V-51363 or Nodule_GN7V-52730 or Nodule_GN7V-53492 or Nodule_GN7V-56283 or Nodule_GN7V-57492 or Nodule_GN7V-58551 or Nodule_GN7V-62656.
- Nodule_5-METHYLTHIOADENOSINE + Nodule_MNXM2 → Nodule_CPD-560 + Nodule_MNXM168 in the cytosol. Nodule_R_METHYLTHIOADENOSINE-NUCLEOSIDASE-RXN_c, encoded by Nodule_GN7V-64960 or Nodule_GN7V-67102 or Nodule_GN7V-67172 or Nodule_GN7V-67238 or Nodule_GN7V-53658 or Nodule_GN7V-59527 or Nodule_GN7V-60132 or Nodule_GN7V-60220.
- Nodule_ATP + Nodule_CPD-560 → Nodule_ADP + Nodule_CPD-444 + Nodule_MNXM1 in the cytosol. Nodule_R_5-METHYLTHIORIBOSE-KINASE-RXN_c, encoded by Nodule_GN7V-45356 or Nodule_GN7V-53703 or Nodule_GN7V-55632.
- Nodule_CPD-444 → Nodule_CPD-1063 in the cytosol. Nodule_R_5.3.1.23-RXN_c, encoded by Nodule_GN7V-53707 or Nodule_GN7V-54491.
- Nodule_CPD-1063 → Nodule_CPD-8999 + Nodule_MNXM2 in the cytosol. Nodule_R_R145-RXN_c, encoded by Nodule_GN7V-63574 or Nodule_GN7V-47253 or Nodule_GN7V-59159 or Nodule_GN7V-65325 or Nodule_GN7V-67186.
- Nodule_CPD-8999 → Nodule_2-HYDROXY-3-KETO-5-METHYLTHIO-1-PHOSPHOP + Nodule_MNXM1 in the cytosol. Nodule_R_R82-RXN_c, encoded by Nodule_GN7V-65325 or Nodule_GN7V-47253 or Nodule_GN7V-59159 or Nodule_GN7V-63574.
- Nodule_2-HYDROXY-3-KETO-5-METHYLTHIO-1-PHOSPHOP + Nodule_MNXM2 → Nodule_CPD-85 + Nodule_MNXM9 in the cytosol. Nodule_R_R83-RXN_c, encoded by Nodule_GN7V-65325 or Nodule_GN7V-47253 or Nodule_GN7V-59159 or Nodule_GN7V-63574.
- Nodule_CPD-85 + Nodule_MNXM4 → Nodule_CPD-479 + Nodule_FORMATE + Nodule_MNXM1 in the cytosol. Nodule_R_R147-RXN_c, encoded by Nodule_GN7V-58414 or Nodule_GN7V-62057 or Nodule_GN7V-43457 or Nodule_GN7V-46096 or Nodule_GN7V-53498.
- Nodule_2-KETO-GLUTARAMATE + Nodule_MNXM61 ⇌ Nodule_CPD-479 + Nodule_MNXM37 in the cytosol. Nodule_R_RXN-15650_c, encoded by Nodule_GN7V-50389 or Nodule_GN7V-56211 or Nodule_GN7V-43823 or Nodule_GN7V-42211 or Nodule_GN7V-47986.
- Nodule_ATP + Nodule_L-aspartyl-tRNAAsn + Nodule_MNXM2 + Nodule_MNXM37 → Nodule_ADP + Nodule_Charged-ASN-tRNAs + Nodule_MNXM1 + Nodule_MNXM89557 + Nodule_MNXM9 in the cytosol. Nodule_R_6.3.5.6-RXN_c, encoded by Nodule_GN7V-42810 or Nodule_GN7V-58929 or Nodule_GN7V-41176 or Nodule_GN7V-46504 or Nodule_GN7V-64532 or Nodule_GN7V-66067 or Nodule_GN7V-66606 or Nodule_GN7V-66648 or Nodule_GN7V-47010 or Nodule_GN7V-53421.
- Nodule_Charged-ASN-tRNAs + Nodule_Protein-polymerisation-cost + Nodule_Protein-processing-cost + Nodule_Protein-tranlocation-cost → Nodule_ASN-tRNAs in the cytosol. Nodule_R_pASN_biomass, no gene assigned.
- Nodule_MNXM1 + Nodule_R-4-PHOSPHOPANTOTHENOYL-L-CYSTEINE → Nodule_MNXM13 + Nodule_PANTETHEINE-P in the cytosol. Nodule_R_P-PANTOCYSDECARB-RXN_c, encoded by Nodule_GN7V-49661 or Nodule_GN7V-49902 or Nodule_GN7V-51495 or Nodule_GN7V-52287 or Nodule_GN7V-53775 or Nodule_GN7V-54281 or Nodule_GN7V-57339 or Nodule_GN7V-58019 or Nodule_GN7V-63122.
- Nodule_ATP + Nodule_MNXM1 + Nodule_PANTETHEINE-P → Nodule_DEPHOSPHO-COA + Nodule_PPI in the cytosol. Nodule_R_PANTEPADENYLYLTRAN-RXN_c, encoded by Nodule_GN7V-40612 or Nodule_GN7V-48889.
- Nodule_ATP + Nodule_DEPHOSPHO-COA → Nodule_ADP + Nodule_CO-A + Nodule_MNXM1 in the cytosol. Nodule_R_DEPHOSPHOCOAKIN-RXN_c, encoded by Nodule_GN7V-64202 or Nodule_GN7V-46465 or Nodule_GN7V-59842.
- Nodule_ATP + Nodule_CO-A + Nodule_PALMITATE → Nodule_AMP + Nodule_PALMITYL-COA + Nodule_PPI in the cytosol. Nodule_R_RXN-9623_c, encoded by Nodule_GN7V-51331 or Nodule_GN7V-48028 or Nodule_GN7V-52688 or Nodule_GN7V-58343 or Nodule_GN7V-57995 or Nodule_GN7V-45792 or Nodule_GN7V-61015 or Nodule_GN7V-61007 or Nodule_GN7V-63308 or Nodule_GN7V-45248 or Nodule_GN7V-40555 or Nodule_GN7V-62471 or Nodule_GN7V-57004 or Nodule_GN7V-61622 or Nodule_GN7V-43315 or Nodule_GN7V-61192 or Nodule_GN7V-48963 or Nodule_GN7V-54956 or Nodule_GN7V-60843 or Nodule_GN7V-47917 or Nodule_GN7V-46633 or Nodule_GN7V-44901 or Nodule_GN7V-61534 or Nodule_GN7V-64806.
- Nodule_MNXM2 + Nodule_PALMITYL-COA → Nodule_CO-A + Nodule_MNXM1 + Nodule_PALMITATE in the cytosol. Nodule_R_PALMITOYL-COA-HYDROLASE-RXN_c, encoded by Nodule_GN7V-48260 or Nodule_GN7V-41313 or Nodule_GN7V-57436 or Nodule_GN7V-50073 or Nodule_GN7V-42376 or Nodule_GN7V-43006 or Nodule_GN7V-57552 or Nodule_GN7V-52860 or Nodule_GN7V-49212 or Nodule_GN7V-41437 or Nodule_GN7V-64961 or Nodule_GN7V-65754 or Nodule_GN7V-66073 or Nodule_GN7V-67245.
- Nodule_ATP + Nodule_CO-A + Nodule_OLEATE-CPD → Nodule_AMP + Nodule_OLEOYL-COA + Nodule_PPI in the cytosol. Nodule_R_RXN-9644_c, encoded by Nodule_GN7V-51331 or Nodule_GN7V-48028 or Nodule_GN7V-52688 or Nodule_GN7V-58343 or Nodule_GN7V-57995 or Nodule_GN7V-45792 or Nodule_GN7V-61015 or Nodule_GN7V-61007 or Nodule_GN7V-63308 or Nodule_GN7V-45248 or Nodule_GN7V-40555 or Nodule_GN7V-62471 or Nodule_GN7V-57004 or Nodule_GN7V-61622 or Nodule_GN7V-43315 or Nodule_GN7V-61192 or Nodule_GN7V-48963 or Nodule_GN7V-54956 or Nodule_GN7V-54676 or Nodule_GN7V-60843 or Nodule_GN7V-47917 or Nodule_GN7V-52733 or Nodule_GN7V-46633 or Nodule_GN7V-44901 or Nodule_GN7V-61534 or Nodule_GN7V-40702 or Nodule_GN7V-64806.
- Nodule_GLYCEROL-3P + Nodule_OLEOYL-COA → Nodule_CO-A + Nodule_L-1-LYSOPHOSPHATIDATE in the cytosol. Nodule_R_RXNQT-4385_c, encoded by Nodule_GN7V-57188 or Nodule_GN7V-61703 or Nodule_GN7V-60919 or Nodule_GN7V-58437 or Nodule_GN7V-56162 or Nodule_GN7V-48977 or Nodule_GN7V-46968 or Nodule_GN7V-60861 or Nodule_GN7V-64377 or Nodule_GN7V-63012 or Nodule_GN7V-55633 or Nodule_GN7V-41279.
- Nodule_ATP + Nodule_CO-A + Nodule_LINOLEIC_ACID → Nodule_AMP + Nodule_CPD-18 + Nodule_PPI in the cytosol. Nodule_R_RXN-9673_c, encoded by Nodule_GN7V-51331 or Nodule_GN7V-48028 or Nodule_GN7V-52688 or Nodule_GN7V-58343 or Nodule_GN7V-57995 or Nodule_GN7V-45792 or Nodule_GN7V-61015 or Nodule_GN7V-61007 or Nodule_GN7V-63308 or Nodule_GN7V-45248 or Nodule_GN7V-40555 or Nodule_GN7V-62471 or Nodule_GN7V-57004 or Nodule_GN7V-61622 or Nodule_GN7V-43315 or Nodule_GN7V-61192 or Nodule_GN7V-48963 or Nodule_GN7V-54956 or Nodule_GN7V-54676 or Nodule_GN7V-60843 or Nodule_GN7V-47917 or Nodule_GN7V-52733 or Nodule_GN7V-46633 or Nodule_GN7V-44901 or Nodule_GN7V-61534 or Nodule_GN7V-40702 or Nodule_GN7V-64806.
- Nodule_CPD-18 + Nodule_MNXM2 → Nodule_CO-A + Nodule_LINOLEIC_ACID + Nodule_MNXM1 in the cytosol. Nodule_R_LINOLEOYL-RXN_c, encoded by Nodule_GN7V-55786 or Nodule_GN7V-44109.
- Nodule_CO-A + Nodule_MNXM2 + Nodule_NAD + Nodule_P-COUMAROYL-COA → Nodule_ACETYL-COA + Nodule_CPD-201 + Nodule_MNXM1 + Nodule_NADH in the cytosol. Nodule_R_RXN3O-1120_c, no gene assigned.
- Nodule_2-KETOGLUTARATE + Nodule_ACETYL-COA + Nodule_MNXM2 → Nodule_CO-A + Nodule_MNXM1 + Nodule_MNXM722779 in the cytosol. Nodule_R_HOMOCITRATE-SYNTHASE-RXN_c, encoded by Nodule_GN7V-46155 or Nodule_GN7V-52113 or Nodule_GN7V-45305 or Nodule_GN7V-61989 or Nodule_GN7V-54645 or Nodule_GN7V-60197 or Nodule_GN7V-54206 or Nodule_GN7V-42024 or Nodule_GN7V-52762 or Nodule_GN7V-54743.
- Nodule_ATP + Nodule_CO-A + Nodule_PRISTANATE → Nodule_AMP + Nodule_CPD-14675 + Nodule_PPI in the cytosol. Nodule_R_RXN66-484_c, no gene assigned.
- Nodule_ATP + Nodule_CO-A + Nodule_STEARIC_ACID → Nodule_AMP + Nodule_PPI + Nodule_STEAROYL-COA in the cytosol. Nodule_R_Stearate_ACT_c, no gene assigned.
- Nodule_MALONYL-COA + Nodule_MNXM1 + Nodule_STEAROYL-COA → Nodule_CO-A + Nodule_CPD-14271 + Nodule_MNXM13 in the cytosol. Nodule_R_RXN-13294_c, no gene assigned.
- Nodule_CPD-14271 + Nodule_MNXM1 + Nodule_NADPH → Nodule_CPD-14275 + Nodule_NADP in the cytosol. Nodule_R_RXN-13298_c, no gene assigned.
- Nodule_CPD-14275 → Nodule_CPD-14280 + Nodule_MNXM2 in the cytosol. Nodule_R_RXN-13302_c, encoded by Nodule_GN7V-65630.
- Nodule_CPD-14280 + Nodule_MNXM1 + Nodule_NADPH → Nodule_CPD-9965 + Nodule_NADP in the cytosol. Nodule_R_RXN-13306_c, no gene assigned.
- Nodule_CPD-9965 + Nodule_MALONYL-COA + Nodule_MNXM1 → Nodule_CO-A + Nodule_CPD-10283 + Nodule_MNXM13 in the cytosol. Nodule_R_RXN-13295_c, no gene assigned.
- Nodule_CPD-10283 + Nodule_MNXM1 + Nodule_NADPH → Nodule_CPD-14276 + Nodule_NADP in the cytosol. Nodule_R_RXN-13299_c, no gene assigned.
- Nodule_CPD-14276 → Nodule_CPD-14281 + Nodule_MNXM2 in the cytosol. Nodule_R_RXN-13303_c, encoded by Nodule_GN7V-65630.
- Nodule_CPD-14281 + Nodule_MNXM1 + Nodule_NADPH → Nodule_CPD-10279 + Nodule_NADP in the cytosol. Nodule_R_RXN-13307_c, no gene assigned.
- Nodule_CPD-10279 + Nodule_MALONYL-COA + Nodule_MNXM1 → Nodule_CO-A + Nodule_CPD-14273 + Nodule_MNXM13 in the cytosol. Nodule_R_RXN-13297_c, no gene assigned.
- Nodule_CPD-14273 + Nodule_MNXM1 + Nodule_NADPH → Nodule_CPD-14277 + Nodule_NADP in the cytosol. Nodule_R_RXN-13300_c, no gene assigned.
- Nodule_CPD-14277 → Nodule_CPD-14282 + Nodule_MNXM2 in the cytosol. Nodule_R_RXN-13304_c, encoded by Nodule_GN7V-65630.
- Nodule_CPD-14282 + Nodule_MNXM1 + Nodule_NADPH → Nodule_CPD-10280 + Nodule_NADP in the cytosol. Nodule_R_RXN-13308_c, no gene assigned.
- Nodule_CPD-10280 + Nodule_MALONYL-COA + Nodule_MNXM1 → Nodule_CO-A + Nodule_CPD-14274 + Nodule_MNXM13 in the cytosol. Nodule_R_RXN-13296_c, encoded by Nodule_GN7V-43123 or Nodule_GN7V-52953 or Nodule_GN7V-58706.
- Nodule_CPD-14274 + Nodule_MNXM1 + Nodule_NADPH → Nodule_CPD-14278 + Nodule_NADP in the cytosol. Nodule_R_RXN-13301_c, no gene assigned.
- Nodule_CPD-14278 → Nodule_CPD-14283 + Nodule_MNXM2 in the cytosol. Nodule_R_RXN-13305_c, encoded by Nodule_GN7V-65630.
- Nodule_CPD-14283 + Nodule_MNXM1 + Nodule_NADPH → Nodule_CPD1G-277 + Nodule_NADP in the cytosol. Nodule_R_RXN-13309_c, no gene assigned.
- Nodule_NADP + Nodule_PALMITALDEHYDE → Nodule_CPD-292 + Nodule_MNXM1 + Nodule_NADPH in the cytosol. Nodule_R_2-HEXADECENAL-REDUCTASE-RXN_c, encoded by Nodule_GN7V-60127 or Nodule_GN7V-57460 or Nodule_GN7V-43153.
- Nodule_ATP + Nodule_MNXM1 + Nodule_MNXM97 + Nodule_PHE-tRNAs → Nodule_AMP + Nodule_Charged-PHE-tRNAs + Nodule_PPI in the cytosol. Nodule_R_PHENYLALANINE--TRNA-LIGASE-RXN_c, encoded by Nodule_GN7V-44048 or Nodule_GN7V-49842 or Nodule_GN7V-52330 or Nodule_GN7V-53020 or Nodule_GN7V-53098 or Nodule_GN7V-53805 or Nodule_GN7V-60526 or Nodule_GN7V-61170 or Nodule_GN7V-63865.
- Nodule_Charged-PHE-tRNAs + Nodule_Protein-polymerisation-cost + Nodule_Protein-processing-cost + Nodule_Protein-tranlocation-cost → Nodule_PHE-tRNAs in the cytosol. Nodule_R_pPHE_biomass, no gene assigned.
- Nodule_MNXM1 + Nodule_PHENYL-PYRUVATE → Nodule_MNXM13 + Nodule_PHENYLACETALDEHYDE in the cytosol. Nodule_R_PHENYLPYRUVATE-DECARBOXYLASE-RXN_c, no gene assigned.
- Nodule_MNXM2 + Nodule_NAD + Nodule_PHENYLACETALDEHYDE → 2 Nodule_MNXM1 + Nodule_NADH + Nodule_PHENYLACETATE in the cytosol. Nodule_R_PHENDEHYD-RXN_c, encoded by Nodule_GN7V-61820 or Nodule_GN7V-52123 or Nodule_GN7V-51236 or Nodule_GN7V-60209 or Nodule_GN7V-61964 or Nodule_GN7V-49137 or Nodule_GN7V-43049.
- Nodule_MNXM1 + Nodule_PREPHENATE → Nodule_MNXM13 + Nodule_MNXM2 + Nodule_PHENYL-PYRUVATE in the cytosol. Nodule_R_PREPHENATEDEHYDRAT-RXN_c, encoded by Nodule_GN7V-65444 or Nodule_GN7V-43360 or Nodule_GN7V-45036 or Nodule_GN7V-55523 or Nodule_GN7V-55750 or Nodule_GN7V-60648.
- Nodule_MNXM2 + Nodule_R-MANDELAMIDE → Nodule_CPD-121 + Nodule_MNXM15 in the cytosol. Nodule_R_3.5.1.86-RXN_c, encoded by Nodule_GN7V-66122.
- Nodule_CPD-609 + Nodule_MNXM2 → Nodule_GMP + Nodule_GTP + 2 Nodule_MNXM1 in the cytosol. Nodule_R_3.6.1.17-RXN_c, encoded by Nodule_GN7V-49419 or Nodule_GN7V-53846 or Nodule_GN7V-56899 or Nodule_GN7V-57802.
- Nodule_GTP + Nodule_OXALACETIC_ACID → Nodule_GDP + Nodule_MNXM13 + Nodule_MNXM73 in the cytosol. Nodule_R_4.1.1.32-RXN_c, encoded by Nodule_GN7V-63099 or Nodule_GN7V-44934 or Nodule_GN7V-44890 or Nodule_GN7V-58263 or Nodule_GN7V-53393 or Nodule_GN7V-66714.
- Nodule_ARABINOSE-5P + Nodule_MNXM2 + Nodule_MNXM73 → Nodule_KDO-8P + Nodule_MNXM9 in the cytosol. Nodule_R_KDO-8PSYNTH-RXN_c, encoded by Nodule_GN7V-55684 or Nodule_GN7V-58961.
- Nodule_KDO-8P + Nodule_MNXM2 → Nodule_KDO + Nodule_MNXM9 in the cytosol. Nodule_R_KDO-8PPHOSPHAT-RXN_c, no gene assigned.
- Nodule_CPD-7078 + Nodule_MNXM9 → Nodule_CPD4FS-5 + Nodule_GDP + Nodule_MNXM1 in the cytosol. Nodule_R_RXN4FS-8_c, no gene assigned.
- Nodule_CPD4FS-5 + Nodule_MNXM2 → Nodule_L-gulopyranose + Nodule_MNXM9 in the cytosol. Nodule_R_RXN4FS-9_c, no gene assigned.
- Nodule_L-gulopyranose + Nodule_NAD → Nodule_L-GULONO-1-4-LACTONE + Nodule_MNXM1 + Nodule_NADH in the cytosol. Nodule_R_RXN4FS-10_c, no gene assigned.
- Nodule_L-GULONO-1-4-LACTONE + Nodule_MNXM4 → Nodule_CPD-329 + Nodule_MNXM22 in the cytosol. Nodule_R_L-GULONOLACTONE-OXIDASE-RXN_c, encoded by Nodule_GN7V-64704 or Nodule_GN7V-64722 or Nodule_GN7V-64773 or Nodule_GN7V-66143 or Nodule_GN7V-66189 or Nodule_GN7V-66587 or Nodule_GN7V-66691 or Nodule_GN7V-55559.
- Nodule_CPD-329 → Nodule_ASCORBATE + Nodule_MNXM1 in the cytosol. Nodule_R_RXN-8784_c, no gene assigned.
- Nodule_ASCORBATE + Nodule_MNXM1 + Nodule_MNXM22 → Nodule_L-DEHYDRO-ASCORBATE + 2 Nodule_MNXM2 in the cytosol. Nodule_R_RXN-12440_c, encoded by Nodule_GN7V-51371 or Nodule_GN7V-66646 or Nodule_GN7V-67004 or Nodule_GN7V-66229 or Nodule_GN7V-64993 or Nodule_GN7V-57833 or Nodule_GN7V-51428 or Nodule_GN7V-51969 or Nodule_GN7V-41889 or Nodule_GN7V-53242 or Nodule_GN7V-46867 or Nodule_GN7V-66899 or Nodule_GN7V-61834 or Nodule_GN7V-41364 or Nodule_GN7V-44035 or Nodule_GN7V-59729 or Nodule_GN7V-63811 or Nodule_GN7V-56637.
- Nodule_L-DEHYDRO-ASCORBATE + Nodule_MNXM2 → Nodule_CPD-13907 in the cytosol. Nodule_R_RXN-12862_c, no gene assigned.
- Nodule_CPD-13907 → Nodule_CPD-334 + Nodule_MNXM1 in the cytosol. Nodule_R_RXN-12861_c, no gene assigned.
- Nodule_CPD-334 → Nodule_CPD-13913 in the cytosol. Nodule_R_RXN-12870_c, no gene assigned.
- Nodule_CPD-13913 + Nodule_MNXM2 → Nodule_CPD-13912 + Nodule_MNXM1 in the cytosol. Nodule_R_RXN-12871_c, no gene assigned.
- Nodule_ATP + Nodule_MNXM114 + Nodule_MNXM1 + Nodule_PRO-tRNAs → Nodule_AMP + Nodule_Charged-PRO-tRNAs + Nodule_PPI in the cytosol. Nodule_R_PROLINE--TRNA-LIGASE-RXN_c, encoded by Nodule_GN7V-65681 or Nodule_GN7V-66667 or Nodule_GN7V-66917 or Nodule_GN7V-40866 or Nodule_GN7V-42689 or Nodule_GN7V-48222 or Nodule_GN7V-48878 or Nodule_GN7V-62121.
- Nodule_Charged-PRO-tRNAs + Nodule_Protein-polymerisation-cost + Nodule_Protein-processing-cost + Nodule_Protein-tranlocation-cost → Nodule_PRO-tRNAs in the cytosol. Nodule_R_pPRO_biomass, no gene assigned.
- Nodule_ATP + Nodule_MNXM1 + Nodule_MNXM89557 + Nodule_NADPH → Nodule_ADP + Nodule_L-GLUTAMATE_GAMMA-SEMIALDEHYDE + Nodule_MNXM9 + Nodule_NADP in the cytosol. Nodule_R_PROLINE-MULTI_c, no gene assigned.
- Nodule_L-GLUTAMATE_GAMMA-SEMIALDEHYDE + Nodule_MNXM2 + Nodule_NAD → 2 Nodule_MNXM1 + Nodule_MNXM89557 + Nodule_NADH in the cytosol. Nodule_R_RXN-14116_c, encoded by Nodule_GN7V-50855 or Nodule_GN7V-60980 or Nodule_GN7V-56669 or Nodule_GN7V-42487 or Nodule_GN7V-57771.
- Nodule_NADP + Nodule_PYRIDOXINE ⇌ Nodule_MNXM1 + Nodule_NADPH + Nodule_PYRIDOXAL in the cytosol. Nodule_R_PYRIDOXINE-4-DEHYDROGENASE-RXN_c, encoded by Nodule_GN7V-47770 or Nodule_GN7V-58499 or Nodule_GN7V-65942.
- Nodule_L-DELTA1-PYRROLINE_5-CARBOXYLATE + 2 Nodule_MNXM1 + Nodule_NADPH → Nodule_MNXM114 + Nodule_NADP in the cytosol. Nodule_R_PYRROLINECARBREDUCT-RXN-NADP_c, encoded by Nodule_GN7V-47126 or Nodule_GN7V-56268.
- Nodule_ATP + Nodule_INDOLE_ACETATE_AUXIN + Nodule_MNXM114 → Nodule_AMP + Nodule_CPD-11231 + Nodule_MNXM1 + Nodule_PPI in the cytosol. Nodule_R_RXN-10434_c, encoded by Nodule_GN7V-60575.
- Nodule_L-DELTA1-PYRROLINE_5-CARBOXYLATE + 2 Nodule_MNXM1 + Nodule_NADH → Nodule_MNXM114 + Nodule_NAD in the cytosol. Nodule_R_PYRROLINECARBREDUCT-RXN-NAD_c, encoded by Nodule_GN7V-47126 or Nodule_GN7V-56268.
- Nodule_NAD + Nodule_THIOMORPHOLINE-3-CARBOXYLATE → Nodule_34-DEHYDRO-14-THIOMORPHOLINE-3-CARBOXY + 2 Nodule_MNXM1 + Nodule_NADH in the cytosol. Nodule_R_1.5.1.25-RXN-NAD_c, encoded by Nodule_GN7V-64619 or Nodule_GN7V-65266.
- Nodule_MNXM1 + Nodule_MNXM2 + Nodule_N-ISOPROPYLAMMELIDE → Nodule_CYANURIC-ACID + Nodule_ISOPROPYLAMINE in the cytosol. Nodule_R_R123-RXN_c, encoded by Nodule_GN7V-66176.
- Nodule_MNXM1191 + Nodule_MNXM1 + Nodule_MNXM60 → Nodule_CARBAMATE + Nodule_MNXM13 in the cytosol. Nodule_R_R524-RXN_c, encoded by Nodule_GN7V-49944.
- Nodule_CARBAMATE + 2 Nodule_MNXM1 → Nodule_MNXM13 + Nodule_MNXM15 in the cytosol. Nodule_R_RXN0-5222_c, no gene assigned.
- 2 Nodule_DIMETHYL-D-RIBITYL-LUMAZINE + Nodule_MNXM1 → Nodule_AMINO-RIBOSYLAMINO-1H-3H-PYR-DIONE + Nodule_RIBOFLAVIN in the cytosol. Nodule_R_RIBOFLAVIN-SYN-RXN_c, encoded by Nodule_GN7V-47520.
- Nodule_AMINO-RIBOSYLAMINO-1H-3H-PYR-DIONE + Nodule_DIHYDROXY-BUTANONE-P → Nodule_DIMETHYL-D-RIBITYL-LUMAZINE + Nodule_MNXM1 + 2 Nodule_MNXM2 + Nodule_MNXM9 in the cytosol. Nodule_R_LUMAZINESYN-RXN_c, encoded by Nodule_GN7V-53471.
- Nodule_DIAMINO-OH-PHOSPHORIBOSYLAMINO-PYR + Nodule_MNXM1 + Nodule_MNXM2 → Nodule_CPD-602 + Nodule_MNXM15 in the cytosol. Nodule_R_RIBOFLAVINSYNDEAM-RXN_c, encoded by Nodule_GN7V-53103 or Nodule_GN7V-55057.
- Nodule_CPD-602 + Nodule_MNXM1 + Nodule_NADPH → Nodule_CPD-1086 + Nodule_NADP in the cytosol. Nodule_R_RIBOFLAVINSYNREDUC-RXN_c, encoded by Nodule_GN7V-58097 or Nodule_GN7V-55881.
- Nodule_CPD-1086 + Nodule_MNXM2 → Nodule_AMINO-RIBOSYLAMINO-1H-3H-PYR-DIONE + Nodule_MNXM9 in the cytosol. Nodule_R_RIBOPHOSPHAT-RXN_c, no gene assigned.
- Nodule_GDP-L-GALACTOSE + Nodule_MNXM9 → Nodule_CPDQT-4 + Nodule_GDP + Nodule_MNXM1 in the cytosol. Nodule_R_RXNQT-4141_c, encoded by Nodule_GN7V-42813 or Nodule_GN7V-53190 or Nodule_GN7V-53871 or Nodule_GN7V-60188.
- Nodule_CPDQT-4 + Nodule_MNXM2 → Nodule_L-Galactopyranose + Nodule_MNXM9 in the cytosol. Nodule_R_RXNQT-4142_c, encoded by Nodule_GN7V-62723 or Nodule_GN7V-47104 or Nodule_GN7V-55181 or Nodule_GN7V-60803 or Nodule_GN7V-41122.
- Nodule_L-Galactopyranose + Nodule_NAD → Nodule_CPD-330 + Nodule_MNXM1 + Nodule_NADH in the cytosol. Nodule_R_RXN-1884_c, encoded by Nodule_GN7V-55812 or Nodule_GN7V-60351.
- Nodule_CPD-330 + 4 Nodule_Cytochromes-C-Oxidized → Nodule_L-DEHYDRO-ASCORBATE + 4 Nodule_MNXM1 + 4 Nodule_MNXM746 in the cytosol. Nodule_R_RXN-13183_c, encoded by Nodule_GN7V-51519 or Nodule_GN7V-60364.
- 2 Nodule_L-DEHYDRO-ASCORBATE + Nodule_MNXM4 → 2 Nodule_CPD-13914 + 2 Nodule_MNXM1 in the cytosol. Nodule_R_RXN-12869_c, no gene assigned.
- Nodule_CPD-13914 ⇌ Nodule_CPD-13910 in the cytosol. Nodule_R_RXN-12872_c, no gene assigned.
- Nodule_5-METHYLTHIOADENOSINE + Nodule_MNXM1 + Nodule_MNXM2 → Nodule_5-METHYLTHIOINOSINE + Nodule_MNXM15 in the cytosol. Nodule_R_RXN-10035_c, encoded by Nodule_GN7V-46210.
- Nodule_MNXM1 + Nodule_MNXM4 + Nodule_NADPH + Nodule_PALMITATE → Nodule_16-HYDROXYPALMITATE + Nodule_MNXM2 + Nodule_NADP in the cytosol. Nodule_R_RXN-1061_c, encoded by Nodule_GN7V-62683 or Nodule_GN7V-59355 or Nodule_GN7V-41253 or Nodule_GN7V-51928 or Nodule_GN7V-54714 or Nodule_GN7V-57896 or Nodule_GN7V-63752.
- Nodule_16-HYDROXYPALMITATE + Nodule_MNXM1 + Nodule_MNXM4 + Nodule_NADPH → Nodule_9--OR-1016-DIHYDROXYPALMITATE + Nodule_MNXM2 + Nodule_NADP in the cytosol. Nodule_R_RXN-1062_c, encoded by Nodule_GN7V-56601.
- Nodule_CPD-14298 + Nodule_MNXM2 → Nodule_BENZOATE + Nodule_MNXM1 + Nodule_OXOPENTENOATE in the cytosol. Nodule_R_3.7.1.8-RXN_c, encoded by Nodule_GN7V-66399 or Nodule_GN7V-66518 or Nodule_GN7V-66713 or Nodule_GN7V-66799 or Nodule_GN7V-66974.
- Nodule_ATP + Nodule_BENZOATE + Nodule_MNXM89557 → Nodule_AMP + Nodule_CPD-11846 + Nodule_MNXM1 + Nodule_PPI in the cytosol. Nodule_R_RXN-10886_c, encoded by Nodule_GN7V-66503 or Nodule_GN7V-57762.
- Nodule_MNXM1 + Nodule_MNXM4 + Nodule_NADPH + Nodule_OLEATE-CPD → Nodule_18-HYDROXYOLEATE + Nodule_MNXM2 + Nodule_NADP in the cytosol. Nodule_R_RXN-1063_c, encoded by Nodule_GN7V-45663 or Nodule_GN7V-59830 or Nodule_GN7V-62683 or Nodule_GN7V-59355 or Nodule_GN7V-64982 or Nodule_GN7V-41253 or Nodule_GN7V-51928 or Nodule_GN7V-54714 or Nodule_GN7V-57896 or Nodule_GN7V-63752.
- Nodule_18-HYDROXYOLEATE + Nodule_NADP → Nodule_18-OXOOLEATE + Nodule_MNXM1 + Nodule_NADPH in the cytosol. Nodule_R_RXN-2121_c, encoded by Nodule_GN7V-42724 or Nodule_GN7V-43231 or Nodule_GN7V-47394 or Nodule_GN7V-47588 or Nodule_GN7V-48713 or Nodule_GN7V-52251 or Nodule_GN7V-53527 or Nodule_GN7V-54970 or Nodule_GN7V-56474 or Nodule_GN7V-57597 or Nodule_GN7V-59530 or Nodule_GN7V-59653 or Nodule_GN7V-61137 or Nodule_GN7V-61467.
- Nodule_18-OXOOLEATE + Nodule_MNXM2 + Nodule_NADP → 2 Nodule_MNXM1 + Nodule_NADPH + Nodule_OCTADEC-9-ENE-118-DIOIC-ACID in the cytosol. Nodule_R_RXN-2122_c, no gene assigned.
- Nodule_MNXM1 + Nodule_MNXM4 + Nodule_NADPH → Nodule_MNXM22 + Nodule_NADP in the cytosol. Nodule_R_RXN-10745-NADP_c, encoded by Nodule_GN7V-65412 or Nodule_GN7V-40491 or Nodule_GN7V-41966 or Nodule_GN7V-45885 or Nodule_GN7V-48192 or Nodule_GN7V-49317 or Nodule_GN7V-50188 or Nodule_GN7V-50569 or Nodule_GN7V-50851 or Nodule_GN7V-51779 or Nodule_GN7V-52398 or Nodule_GN7V-54261 or Nodule_GN7V-56857 or Nodule_GN7V-57414 or Nodule_GN7V-60306 or Nodule_GN7V-60887 or Nodule_GN7V-62266 or Nodule_GN7V-62557.
- Nodule_CPD-3041 + 2 Nodule_MNXM22 → Nodule_CPD-12032 + 2 Nodule_MNXM2 in the cytosol. Nodule_R_RXN-11083_c, no gene assigned.
- Nodule_CPD-12032 + Nodule_MNXM2 → Nodule_CPD-12033 + Nodule_MNXM22 in the cytosol. Nodule_R_RXN-11085_c, encoded by Nodule_GN7V-52292 or Nodule_GN7V-52145 or Nodule_GN7V-45807 or Nodule_GN7V-57790 or Nodule_GN7V-61883 or Nodule_GN7V-49772 or Nodule_GN7V-55284 or Nodule_GN7V-43192 or Nodule_GN7V-48298 or Nodule_GN7V-54066 or Nodule_GN7V-58161 or Nodule_GN7V-52539 or Nodule_GN7V-46463 or Nodule_GN7V-61818.
- Nodule_CPD-12033 → Nodule_CPD-12037 + Nodule_MNXM2 in the cytosol. Nodule_R_RXN-11087_c, no gene assigned.
- Nodule_CPD-14965 + Nodule_MNXM2 → Nodule_FORMATE + Nodule_MNXM1 + Nodule_OXOPENTENOATE in the cytosol. Nodule_R_3.7.1.9-RXN_c, encoded by Nodule_GN7V-66062 or Nodule_GN7V-66265.
- Nodule_MNXM1 + Nodule_MNXM4 + Nodule_NADH → Nodule_MNXM22 + Nodule_NAD in the cytosol. Nodule_R_RXN-10745-NAD_c, encoded by Nodule_GN7V-65412 or Nodule_GN7V-40491 or Nodule_GN7V-41966 or Nodule_GN7V-45885 or Nodule_GN7V-48192 or Nodule_GN7V-49317 or Nodule_GN7V-50188 or Nodule_GN7V-50569 or Nodule_GN7V-50851 or Nodule_GN7V-51779 or Nodule_GN7V-52398 or Nodule_GN7V-54261 or Nodule_GN7V-56857 or Nodule_GN7V-57414 or Nodule_GN7V-60306 or Nodule_GN7V-60887 or Nodule_GN7V-62266 or Nodule_GN7V-62557.
- Nodule_IRON(II) + Nodule_MNXM22 → Nodule_CPD-12377 + Nodule_IRON(III) + Nodule_MNXM2 in the cytosol. Nodule_R_RXN-12540_c, no gene assigned.
- Nodule_ASCORBATE + Nodule_IRON(III) → Nodule_CPD-318 + Nodule_IRON(II) in the cytosol. Nodule_R_RXN-15598_c, encoded by Nodule_GN7V-64707 or Nodule_GN7V-64928 or Nodule_GN7V-65229 or Nodule_GN7V-65497 or Nodule_GN7V-65854 or Nodule_GN7V-65857 or Nodule_GN7V-66020 or Nodule_GN7V-66801 or Nodule_GN7V-67016 or Nodule_GN7V-67167 or Nodule_GN7V-67188.
- 2 Nodule_CPD-318 + Nodule_NADPH → 2 Nodule_ASCORBATE + Nodule_MNXM1 + Nodule_NADP in the cytosol. Nodule_R_RXN-3522_c, encoded by Nodule_GN7V-44811 or Nodule_GN7V-50498.
- Nodule_ASCORBATE + 2 Nodule_Cytochromes-C-Oxidized → Nodule_L-DEHYDRO-ASCORBATE + Nodule_MNXM1 + 2 Nodule_MNXM746 in the cytosol. Nodule_R_RXN-12876_c, no gene assigned.
- Nodule_CPD-13524 + Nodule_NADP ⇌ Nodule_MNXM1 + Nodule_NADPH + Nodule_RETINAL in the cytosol. Nodule_R_RXN-10841_c, encoded by Nodule_GN7V-59470 or Nodule_GN7V-54358 or Nodule_GN7V-52143 or Nodule_GN7V-61167 or Nodule_GN7V-48284 or Nodule_GN7V-41331 or Nodule_GN7V-63543 or Nodule_GN7V-65234 or Nodule_GN7V-65446 or Nodule_GN7V-65522.
- 2 Nodule_CPD-11281 + 2 Nodule_MNXM1 ⇌ Nodule_CPD-11763 + Nodule_HS in the cytosol. Nodule_R_RXN-10851_c, no gene assigned.
- Nodule_ACETYLSERINE + Nodule_HS → Nodule_ACET + Nodule_MNXM1 + Nodule_MNXM55 in the cytosol. Nodule_R_ACSERLY-RXN_c, encoded by Nodule_GN7V-50667 or Nodule_GN7V-42479 or Nodule_GN7V-51730 or Nodule_GN7V-63511 or Nodule_GN7V-57535 or Nodule_GN7V-44668 or Nodule_GN7V-56155 or Nodule_GN7V-49692 or Nodule_GN7V-42488 or Nodule_GN7V-63010 or Nodule_GN7V-52588 or Nodule_GN7V-63498 or Nodule_GN7V-47216 or Nodule_GN7V-42587 or Nodule_GN7V-47574 or Nodule_GN7V-54571 or Nodule_GN7V-56201 or Nodule_GN7V-48837 or Nodule_GN7V-58988.
- Nodule_ATP + Nodule_MI-HEXAKISPHOSPHATE + Nodule_MNXM1 → Nodule_ADP + Nodule_CPD-11937 in the cytosol. Nodule_R_RXN-10971_c, no gene assigned.
- Nodule_ATP + Nodule_CPD-11937 → Nodule_ADP + Nodule_CPD-11939 in the cytosol. Nodule_R_RXN-10973_c, no gene assigned.
- Nodule_ATP + Nodule_MI-HEXAKISPHOSPHATE + Nodule_MNXM1 → Nodule_ADP + Nodule_CPD-11700 in the cytosol. Nodule_R_RXN-10972_c, encoded by Nodule_GN7V-57792 or Nodule_GN7V-63251 or Nodule_GN7V-58900 or Nodule_GN7V-41639 or Nodule_GN7V-65051.
- Nodule_ATP + Nodule_CPD-11700 → Nodule_ADP + Nodule_CPD-11938 in the cytosol. Nodule_R_RXN-10974_c, encoded by Nodule_GN7V-57792 or Nodule_GN7V-63251 or Nodule_GN7V-58900 or Nodule_GN7V-41639 or Nodule_GN7V-65051.
- Nodule_MNXM1 + Nodule_NADPH + Nodule_P-COUMAROYL-COA → Nodule_CO-A + Nodule_COUMARALDEHYDE + Nodule_NADP in the cytosol. Nodule_R_RXN-1101_c, no gene assigned.
- Nodule_COUMARALDEHYDE + Nodule_MNXM1 + Nodule_NADPH → Nodule_COUMARYL-ALCOHOL + Nodule_NADP in the cytosol. Nodule_R_RXN-1102_c, no gene assigned.
- Nodule_NADP + Nodule_OH-ACYL-ACP → Nodule_B-KETOACYL-ACP + Nodule_MNXM1 + Nodule_NADPH in the cytosol. Nodule_R_3-OXOACYL-ACP-REDUCT-RXN_c, encoded by Nodule_GN7V-41070 or Nodule_GN7V-60124 or Nodule_GN7V-59042 or Nodule_GN7V-59338 or Nodule_GN7V-52750 or Nodule_GN7V-52736 or Nodule_GN7V-64010.
- Nodule_COUMARATE + Nodule_MNXM1 + Nodule_MNXM4 + Nodule_NADPH → Nodule_CPD-676 + Nodule_MNXM2 + Nodule_NADP in the cytosol. Nodule_R_RXN-1103_c, no gene assigned.
- Nodule_CPD-676 + Nodule_S-ADENOSYLMETHIONINE → Nodule_ADENOSYL-HOMO-CYS + Nodule_FERULIC-ACID + Nodule_MNXM1 in the cytosol. Nodule_R_RXN-1104_c, encoded by Nodule_GN7V-52298 or Nodule_GN7V-57677 or Nodule_GN7V-51392 or Nodule_GN7V-49472 or Nodule_GN7V-59056 or Nodule_GN7V-61268 or Nodule_GN7V-49149 or Nodule_GN7V-52711 or Nodule_GN7V-47516 or Nodule_GN7V-62489 or Nodule_GN7V-63765 or Nodule_GN7V-61761 or Nodule_GN7V-49716 or Nodule_GN7V-60969 or Nodule_GN7V-56670.
- Nodule_FERULIC-ACID + Nodule_MNXM1 + Nodule_MNXM4 + Nodule_NADPH → Nodule_5-HYDROXY-FERULIC-ACID + Nodule_MNXM2 + Nodule_NADP in the cytosol. Nodule_R_RXN-1121_c, encoded by Nodule_GN7V-49962 or Nodule_GN7V-50513.
- Nodule_5-HYDROXY-FERULIC-ACID + Nodule_S-ADENOSYLMETHIONINE → Nodule_ADENOSYL-HOMO-CYS + Nodule_MNXM1 + Nodule_SINAPATE in the cytosol. Nodule_R_RXN-3422_c, no gene assigned.
- Nodule_CPD-712 + Nodule_MNXM1 + Nodule_MNXM4 + Nodule_NADPH → Nodule_CPD-720 + Nodule_MNXM2 + Nodule_NADP in the cytosol. Nodule_R_RXN-11052_c, encoded by Nodule_GN7V-58475 or Nodule_GN7V-47080 or Nodule_GN7V-54423 or Nodule_GN7V-62124 or Nodule_GN7V-44176 or Nodule_GN7V-58974 or Nodule_GN7V-41130 or Nodule_GN7V-50115.
- Nodule_CPD-720 + Nodule_MNXM4 → Nodule_CPD-719 + Nodule_MNXM2 in the cytosol. Nodule_R_RXN-4241_c, encoded by Nodule_GN7V-42250 or Nodule_GN7V-43117 or Nodule_GN7V-49162 or Nodule_GN7V-59427.
- Nodule_CPD-719 + Nodule_MNXM1 + Nodule_MNXM4 + Nodule_NADPH → Nodule_CPD-12497 + Nodule_MNXM2 + Nodule_NADP in the cytosol. Nodule_R_RXN-11538_c, encoded by Nodule_GN7V-59427 or Nodule_GN7V-49162 or Nodule_GN7V-43117 or Nodule_GN7V-42250.
- Nodule_CPD-194 + Nodule_MNXM2 → Nodule_MNXM1 + Nodule_MNXM9 + Nodule_P-NITROPHENOL in the cytosol. Nodule_R_4-NITROPHENYLPHOSPHATASE-RXN_c, encoded by Nodule_GN7V-49321 or Nodule_GN7V-43544 or Nodule_GN7V-42958 or Nodule_GN7V-42150 or Nodule_GN7V-46716 or Nodule_GN7V-58640.
- Nodule_FERULOYL-COA + Nodule_MNXM1 + Nodule_NADPH → Nodule_CO-A + Nodule_CONIFERYL-ALDEHYDE + Nodule_NADP in the cytosol. Nodule_R_RXN-1106_c, encoded by Nodule_GN7V-64188.
- Nodule_CONIFERYL-ALDEHYDE + Nodule_MNXM1 + Nodule_MNXM4 + Nodule_NADPH → Nodule_5-HYDROXY-CONIFERALDEHYDE + Nodule_MNXM2 + Nodule_NADP in the cytosol. Nodule_R_RXN-1142_c, encoded by Nodule_GN7V-58822 or Nodule_GN7V-50977 or Nodule_GN7V-59826 or Nodule_GN7V-62059 or Nodule_GN7V-51657 or Nodule_GN7V-62403 or Nodule_GN7V-55351 or Nodule_GN7V-53872 or Nodule_GN7V-49962 or Nodule_GN7V-50513.
- Nodule_5-HYDROXY-CONIFERALDEHYDE + Nodule_S-ADENOSYLMETHIONINE → Nodule_ADENOSYL-HOMO-CYS + Nodule_MNXM1 + Nodule_SINAPALDEHYDE in the cytosol. Nodule_R_RXN-1143_c, no gene assigned.
- Nodule_CPD-3946 + Nodule_MNXM1 + Nodule_MNXM4 + Nodule_NADPH → Nodule_CPD-717 + Nodule_MNXM2 + Nodule_NADP in the cytosol. Nodule_R_RXN-11101_c, encoded by Nodule_GN7V-41130 or Nodule_GN7V-44176 or Nodule_GN7V-47080 or Nodule_GN7V-50115 or Nodule_GN7V-54423 or Nodule_GN7V-58475 or Nodule_GN7V-58974 or Nodule_GN7V-62124.
- Nodule_CPD-68 + Nodule_MNXM2 → Nodule_2-OXOBUTANOATE + Nodule_MNXM15 + Nodule_MNXM1 in the cytosol. Nodule_R_4.1.99.4-RXN_c, no gene assigned.
- Nodule_CPD-15633 + Nodule_MNXM1 + Nodule_NADPH → Nodule_CPD0-1083 + Nodule_NADP in the cytosol. Nodule_R_RXN-11151_c, no gene assigned.
- Nodule_CPD0-1083 + Nodule_MNXM1 → Nodule_CPD-330 + Nodule_MNXM2 in the cytosol. Nodule_R_RXN-11152_c, no gene assigned.
- Nodule_5-OXOPROLINE + Nodule_ATP + 2 Nodule_MNXM2 → Nodule_ADP + Nodule_MNXM1 + Nodule_MNXM89557 + Nodule_MNXM9 in the cytosol. Nodule_R_5-OXOPROLINASE-ATP-HYDROLYSING-RXN_c, encoded by Nodule_GN7V-42869.
- Nodule_MNXM1 + Nodule_MNXM4 + Nodule_NADH + Nodule_URATE → Nodule_5-HYDROXYISOURATE + Nodule_MNXM2 + Nodule_NAD in the cytosol. Nodule_R_RXN-11186_c, encoded by Nodule_GN7V-41762.
- Nodule_ATP + Nodule_MNXM2 + Nodule_MNXM97 → Nodule_AMP + Nodule_CPD-216 + Nodule_MNXM1 + Nodule_PPI in the cytosol. Nodule_R_5.1.1.11-RXN_c, encoded by Nodule_GN7V-50690.
- Nodule_MNXM1 + Nodule_NADPH + Nodule_SINAPALDEHYDE → Nodule_NADP + Nodule_SINAPYL-ALCOHOL in the cytosol. Nodule_R_RXN-1125_c, no gene assigned.
- Nodule_MNXM325 + Nodule_NADP → Nodule_MNXM13 + Nodule_NADPH + Nodule_RIBULOSE-5P in the cytosol. Nodule_R_6PGLUCONDEHYDROG-RXN_c, no gene assigned.
- 2 Nodule_CPD-10494 + Nodule_NADPH → 2 Nodule_CPD-10495 + Nodule_MNXM1 + Nodule_NADP in the cytosol. Nodule_R_LEGHEMOGLOBIN-REDUCTASE-RXN-NADP_c, encoded by Nodule_GN7V-44330 or Nodule_GN7V-60233.
- Nodule_DODECANOATE + Nodule_MNXM1 + Nodule_MNXM4 + Nodule_NADPH → Nodule_CPD-12282 + Nodule_MNXM2 + Nodule_NADP in the cytosol. Nodule_R_RXN-11324_c, encoded by Nodule_GN7V-43312.
- Nodule_ATP + Nodule_L-glutamyl-tRNAGln + Nodule_MNXM2 + Nodule_MNXM37 → Nodule_ADP + Nodule_Charged-GLN-tRNAs + Nodule_MNXM1 + Nodule_MNXM89557 + Nodule_MNXM9 in the cytosol. Nodule_R_6.3.5.7-RXN_c, encoded by Nodule_GN7V-66648 or Nodule_GN7V-47010 or Nodule_GN7V-53421 or Nodule_GN7V-44282 or Nodule_GN7V-45501 or Nodule_GN7V-41176 or Nodule_GN7V-42810 or Nodule_GN7V-46504 or Nodule_GN7V-58929.
- Nodule_Charged-GLN-tRNAs + Nodule_Protein-polymerisation-cost + Nodule_Protein-processing-cost + Nodule_Protein-tranlocation-cost → Nodule_GLN-tRNAs in the cytosol. Nodule_R_pGLN_biomass, no gene assigned.
- Nodule_ATP + Nodule_GLN-tRNAs + Nodule_MNXM37 → Nodule_AMP + Nodule_Charged-GLN-tRNAs + Nodule_PPI in the cytosol. Nodule_R_GLUTAMINE--TRNA-LIGASE-RXN_c, encoded by Nodule_GN7V-42398 or Nodule_GN7V-49021 or Nodule_GN7V-50353 or Nodule_GN7V-58108.
- Nodule_CPD-3617 + Nodule_MNXM1 + Nodule_MNXM4 + Nodule_NADPH → Nodule_10-HYDROXYDECANOATE + Nodule_MNXM2 + Nodule_NADP in the cytosol. Nodule_R_RXN-11325_c, no gene assigned.
- Nodule_MNXM2 + Nodule_MNXM429 → Nodule_MNXM1 + Nodule_MNXM325 in the cytosol. Nodule_R_6PGLUCONOLACT-RXN_c, encoded by Nodule_GN7V-43815 or Nodule_GN7V-46258 or Nodule_GN7V-53560 or Nodule_GN7V-59532 or Nodule_GN7V-60776 or Nodule_GN7V-63712.
- Nodule_DODECANOATE + Nodule_MNXM1 + Nodule_MNXM4 + Nodule_NADH → Nodule_CPD-12282 + Nodule_MNXM2 + Nodule_NAD in the cytosol. Nodule_R_RXN-11336_c, no gene assigned.
- Nodule_MNXM131 ⇌ Nodule_CIS-ACONITATE + Nodule_MNXM2 in the cytosol. Nodule_R_ACONITATEDEHYDR-RXN_c, encoded by Nodule_GN7V-65505 or Nodule_GN7V-65581 or Nodule_GN7V-66543 or Nodule_GN7V-66916 or Nodule_GN7V-42623 or Nodule_GN7V-46281 or Nodule_GN7V-52038 or Nodule_GN7V-54208 or Nodule_GN7V-55513 or Nodule_GN7V-56050 or Nodule_GN7V-56776 or Nodule_GN7V-58050 or Nodule_GN7V-58920 or Nodule_GN7V-60027.
- Nodule_CIS-ACONITATE + Nodule_MNXM2 → Nodule_THREO-DS-ISO-CITRATE in the cytosol. Nodule_R_ACONITATEHYDR-RXN_c, encoded by Nodule_GN7V-52038 or Nodule_GN7V-58050 or Nodule_GN7V-56776 or Nodule_GN7V-60027 or Nodule_GN7V-42623 or Nodule_GN7V-55513 or Nodule_GN7V-65505 or Nodule_GN7V-65581 or Nodule_GN7V-66543 or Nodule_GN7V-66916 or Nodule_GN7V-46281 or Nodule_GN7V-54208 or Nodule_GN7V-56050 or Nodule_GN7V-58920.
- Nodule_NADP + Nodule_THREO-DS-ISO-CITRATE → Nodule_MNXM1 + Nodule_NADPH + Nodule_OXALO-SUCCINATE in the cytosol. Nodule_R_RXN-9951_c, encoded by Nodule_GN7V-41191 or Nodule_GN7V-41964 or Nodule_GN7V-49349 or Nodule_GN7V-50896 or Nodule_GN7V-54368 or Nodule_GN7V-59138.